Pathway: Ribosome - Limosilactobacillus reuteri I5007
KEGG pathway lrt03010
Organism: Limosilactobacillus reuteri I5007 (Prokaryotes > Bacteria > Bacilli > Limosilactobacillus)
Projected from a reference pathway through KEGG orthologs, so not all of it need apply to this organism.
Class: Genetic Information Processing > Translation

[Genes]
- LRI_r0001: 16S ribosomal RNA [K01977]
- LRI_r0004: 16S ribosomal RNA [K01977]
- LRI_r0009: 16S ribosomal RNA [K01977]
- LRI_r0012: 16S ribosomal RNA [K01977]
- LRI_r0015: 16S ribosomal RNA [K01977]
- LRI_r0018: 16S ribosomal RNA [K01977]
- LRI_r0002: 23S ribosomal RNA [K01980]
- LRI_r0005: 23S ribosomal RNA [K01980]
- LRI_r0008: 23S ribosomal RNA [K01980]
- LRI_r0011: 23S ribosomal RNA [K01980]
- LRI_r0014: 23S ribosomal RNA [K01980]
- LRI_r0017: 23S ribosomal RNA [K01980]
- LRI_r0003: 5S ribosomal RNA [K01985]
- LRI_r0006: 5S ribosomal RNA [K01985]
- LRI_r0007: 5S ribosomal RNA [K01985]
- LRI_r0010: 5S ribosomal RNA [K01985]
- LRI_r0013: 5S ribosomal RNA [K01985]
- LRI_r0016: 5S ribosomal RNA [K01985]
- rpsA (LRI_1146): 30S ribosomal protein S1 [K02945]
- rpsB (LRI_1224): 30S ribosomal protein S2 [K02967]
- rpsC (LRI_0497): 30S ribosomal protein S3 [K02982]
- rpsD (LRI_1417): 30S ribosomal protein S4 [K02986]
- rpsE (LRI_0508): 30S ribosomal protein S5 [K02988]
- rpsF (LRI_0009): 30S ribosomal protein S6 [K02990]
- LRI_0487: 30S ribosomal protein S7 [K02992]
- rpsH (LRI_0505): 30S ribosomal protein S8 [K02994]
- LRI_0524: 30S ribosomal protein S9 [K02996]
- rpsJ (LRI_0490): 30S ribosomal protein S10 [K02946]
- LRI_0516: 30S ribosomal protein S11 [K02948]
- rpsL (LRI_0486): 30S ribosomal protein S12 [K02950]
- rpsM (LRI_0515): 30S ribosomal protein S13 [K02952]
- rpsN (LRI_0504): 30S ribosomal protein S14 [K02954]
- rpsN (LRI_0835): 30S ribosomal protein S14 [K02954]
- rpsO (LRI_1258): 30S ribosomal protein S15 [K02956]
- rpsP (LRI_0818): 30S ribosomal protein S16 [K02959]
- LRI_0500: 30S ribosomal protein S17 [K02961]
- rpsR (LRI_0011): 30S ribosomal protein S18 [K02963]
- rpsS (LRI_0495): 30S ribosomal protein S19 [K02965]
- rpsT (LRI_1259): 30S ribosomal protein S20 [K02968]
- rpsU (LRI_1182): 30S ribosomal protein S21 [K02970]
- rplA (LRI_1630): 50S ribosomal protein L1 [K02863]
- rplB (LRI_0494): 50S ribosomal protein L2 [K02886]
- rplC (LRI_0491): 50S ribosomal protein L3 [K02906]
- rplD (LRI_0492): 50S ribosomal protein L4 [K02926]
- rplE (LRI_0503): 50S ribosomal protein L5 [K02931]
- rplF (LRI_0506): 50S ribosomal protein L6 [K02933]
- rplI (LRI_0013): 50S ribosomal protein L9 [K02939]
- rplJ (LRI_1625): 50S ribosomal protein L10 [K02864]
- rplK (LRI_1631): 50S ribosomal protein L11 [K02867]
- rplL (LRI_1624): 50S ribosomal protein L7/L12 [K02935]
- rplM (LRI_0523): 50S ribosomal protein L13 [K02871]
- rplN (LRI_0501): 50S ribosomal protein L14 [K02874]
- rplO (LRI_0510): ribosomal protein L15 [K02876]
- rplP (LRI_0498): 50S ribosomal protein L16 [K02878]
- rplQ (LRI_0518): 50S ribosomal protein L17 [K02879]
- rplR (LRI_0507): 50S ribosomal protein L18 [K02881]
- rplS (LRI_0823): 50S ribosomal protein L19 [K02884]
- rplT (LRI_0730): 50S ribosomal protein L20 [K02887]
- rplU (LRI_0780): 50S ribosomal protein L21 [K02888]
- rplV (LRI_0496): 50S ribosomal protein L22 [K02890]
- rplW (LRI_0493): 50S ribosomal protein L23 [K02892]
- rplX (LRI_0502): 50S ribosomal protein L24 [K02895]
- rpmA (LRI_0782): 50S ribosomal protein L27 [K02899]
- rpmB (LRI_0807): 50S ribosomal protein L28 [K02902]
- LRI_0499: 50S ribosomal protein L29 [K02904]
- rpmD (LRI_0509): 50S ribosomal protein L30 [K02907]
- rpmE2 (LRI_1725): 50S ribosomal protein L31 [K02909]
- rpmF (LRI_0741): 50S ribosomal protein L32 [K02911]
- rpmH (LRI_1891): 50S ribosomal protein L34P [K02914]
- rpmI (LRI_0729): 50S ribosomal protein L35 [K02916]
- rpmJ (LRI_0514): 50S ribosomal protein L36 [K02919]
